# De Novo Triacylglycerol Biosynthesis TG(a-25:0/i-13:0/14:0) (SMP0039290, PW040194)

Organism: Homo sapiens
Category: Metabolic

## Reactions and transport
1. NADH + Dihydroxyacetone phosphate + Hydrogen Ion => NAD + Glycerol 3-phosphate; enzyme: Glycerol-3-phosphate dehydrogenase [NAD(+)], cytoplasmic (GPD1)
2. Anteisopentacosanoyl-CoA + Glycerol 3-phosphate => Coenzyme A + LPA(a-25:0/0:0); enzyme: Glycerol-3-phosphate acyltransferase 1, mitochondrial (GPAM)
3. LPA(a-25:0/0:0) + Isotridecanoyl-CoA => Coenzyme A + PA(a-25:0/i-13:0); enzyme: 1-acyl-sn-glycerol-3-phosphate acyltransferase alpha (AGPAT1)
4. Water + PA(a-25:0/i-13:0) => DG(a-25:0/i-13:0/0:0) + Phosphate; enzyme: Phosphatidate phosphatase LPIN1 (LPIN1)
5. DG(a-25:0/i-13:0/0:0) + Tetradecanoyl-CoA => Coenzyme A + TG(a-25:0/i-13:0/14:0); enzyme: Diacylglycerol O-acyltransferase 1 (DGAT1)

## Linked pathways
Glycolysis via Dihydroxyacetone phosphate

## Proteins
Glycerol-3-phosphate acyltransferase 1, mitochondrial (GPAM, Q9HCL2); Glycerol-3-phosphate dehydrogenase [NAD(+)], cytoplasmic (GPD1, P21695); 1-acyl-sn-glycerol-3-phosphate acyltransferase alpha (AGPAT1, Q99943); Diacylglycerol O-acyltransferase 1 (DGAT1, O75907); Phosphatidate phosphatase LPIN1 (LPIN1, Q14693)

## Metabolites
Anteisopentacosanoyl-CoA; Coenzyme A; DG(a-25:0/i-13:0/0:0); Dihydroxyacetone phosphate; Glycerol 3-phosphate; Hydrogen Ion; Isotridecanoyl-CoA; LPA(a-25:0/0:0); NAD; NADH; PA(a-25:0/i-13:0); Phosphate; TG(a-25:0/i-13:0/14:0); Tetradecanoyl-CoA; Water

## Summary
A triglyceride (TG, triacylglycerol, TAG, or triacylglyceride) is an ester derived from glycerol and three fatty acids. Triglycerides are the main constituents of body fat in humans and other animals, as well as vegetable fat. They are also present in the blood to enable the bidirectional transference of adipose fat and blood glucose from the liver, and are a major component of human skin oils. (Wikipedia) De novo biosynthesis of triglycerides is also known as the phosphatidic acid pathway, and it is mainly associated with the liver and adipose tissue. All membrane-localized enzymes are coloured dark green in the image. First, dihydroxyacetone phosphate (or glycerone phosphate) from glycolysis is used by the cytosolic enzyme glycerol-3-phosphate dehydrogenase [NAD(+)] to synthesize sn-glycerol 3-phosphate. Second, the mitochondrial outer membrane enzyme glycerol-3-phosphate acyltransferase esterifies an acyl-group to the sn-1 position of sn-glycerol 3-phosphate to form 1-acyl-sn-glycerol 3-phosphate (lysophosphatidic acid or LPA). The next three steps are localized to the endoplasmic reticulum membrane. The enzyme 1-acyl-sn-glycerol-3-phosphate acyltransferase converts LPA into phosphatidic acid (1,2-diacyl-sn-glycerol 3-phosphate) by esterifying an acyl-group to the sn-2 position of the glycerol backbone. Next, magnesium-dependent phosphatidate phosphatase catalyzes the conversion of phosphatidic acid into diacylglycerol. Last, the enzyme diacylglycerol O-acyltransferase synthesizes triacylglycerol from diacylglycerol and a fatty acyl-CoA.

## References
PMID 18238778, PMID 21873652, PMID 16214399, PMID 8944226, PMID 24549054, PMID 7772607, PMID 14702039, PMID 17974005